Glycine, serine and threonine metabolism in Alistipes putredinis DSM 17216
Subsystem of . (ModelSEED/MicrobiomeNotebooks), a genome-scale metabolic model of Alistipes putredinis DSM 17216. It holds 16 reactions and 18 genes.
The model file names no subsystems; reactions are grouped by the subsystem or pathway that their identifiers have in BiGG, VMH, KEGG or MetaCyc, so a group may be only a fragment of its pathway.

1. ATP:L-aspartate 4-phosphotransferase, EC 2.7.2.4
   ATP + L-Aspartate ⇌ ADP + 4-Phospho-L-aspartate  (cytosol)
   Genes: MDNHKG_00730

2. L-Aspartate-4-semialdehyde:NADP+ oxidoreductase (phosphorylating), EC 1.2.1.11
   NADPH + H+ + 4-Phospho-L-aspartate → NADP + Phosphate + L-Aspartate4-semialdehyde  (cytosol)
   Genes: MDNHKG_00550

3. L-Homoserine:NAD+ oxidoreductase, EC 1.1.1.3
   NAD + L-Homoserine ⇌ NADH + H+ + L-Aspartate4-semialdehyde  (cytosol)
   Genes: MDNHKG_01260

4. L-Homoserine:NADP+ oxidoreductase, EC 1.1.1.3
   NADP + L-Homoserine ⇌ NADPH + H+ + L-Aspartate4-semialdehyde  (cytosol)
   Genes: MDNHKG_01260

5. O-phospho-L-serine phosphohydrolase, EC 3.1.3.3
   H2O + phosphoserine → Phosphate + L-Serine  (cytosol)
   Genes: MDNHKG_06465

6. L-serine ammonia-lyase, EC 4.2.1.13, 4.3.1.17, 4.3.1.19
   L-Serine → NH3 + Pyruvate  (cytosol)
   Genes: MDNHKG_05160 and MDNHKG_05160

7. 5,10-Methylenetetrahydrofolate:glycine hydroxymethyltransferase, EC 2.1.2.1
   H2O + Glycine + 5-10-Methylenetetrahydrofolate ⇌ L-Serine + Tetrahydrofolate  (cytosol)
   Genes: MDNHKG_07605

8. L-serine hydro-lyase [adding 1-C-(indol-3-yl)glycerol 3-phosphate; L-tryptophan and glyceraldehyde-3-phosphate-forming], EC 4.2.1.20
   L-Serine + Indoleglycerol phosphate → H2O + L-Tryptophan + Glyceraldehyde3-phosphate  (cytosol)

9. S-aminomethyldihydrolipoylprotein:(6S)-tetrahydrofolate aminomethyltransferase (ammonia-forming), EC 2.1.2.10
   Tetrahydrofolate + S-Aminomethyldihydrolipoylprotein → NH3 + 5-10-Methylenetetrahydrofolate + Dihydrolipolprotein  (cytosol)
   Genes: MDNHKG_01115 and MDNHKG_00710

10. dihydrolipoylprotein:NAD+ oxidoreductase, EC 1.8.1.4
   NAD + Dihydrolipolprotein ⇌ NADH + H+ + Lipoylprotein  (cytosol)
   Genes: MDNHKG_06600

11. glycine:lipoylprotein oxidoreductase (decarboxylating and acceptor-aminomethylating), EC 1.4.4.2
   Glycine + H+ + Lipoylprotein → CO2 + S-Aminomethyldihydrolipoylprotein  (cytosol)
   Genes: MDNHKG_10675

12. 3-Phospho-D-glycerate:NAD+ 2-oxidoreductase, EC 1.1.1.95
   NAD + 3-Phosphoglycerate ⇌ NADH + H+ + 3-Phosphonooxypyruvate  (cytosol)
   Genes: MDNHKG_06680 or MDNHKG_07985

13. 3-Phosphoserine:2-oxoglutarate aminotransferase, EC 2.6.1.52
   2-Oxoglutarate + phosphoserine ⇌ L-Glutamate + 3-Phosphonooxypyruvate  (cytosol)
   Genes: MDNHKG_06675

14. L-Threonine:NAD+ oxidoreductase, EC 1.1.1.103
   NAD + L-Threonine ⇌ NADH + H+ + L-2-Amino-acetoacetate  (cytosol)
   Genes: MDNHKG_04865

15. choline dehydrogenase, EC 1.1.1.1
   NAD + Choline ⇌ NADH + H+ + Betaine aldehyde  (cytosol)
   Genes: MDNHKG_03595 or MDNHKG_06965

16. Acetyl-CoA:glycine C-acetyltransferase, EC 2.3.1.29
   Acetyl-CoA + Glycine → CoA + L-2-Amino-acetoacetate  (cytosol)
   Genes: MDNHKG_00415 or MDNHKG_11410